One subsystem of KBase model GCF_000186265.1, a genome-scale metabolic model of Cellulophaga algicola DSM 14237: 8 reactions and 12 genes.
The model file names no subsystems; reactions are grouped by the subsystem or pathway that their identifiers have in BiGG, VMH, KEGG or MetaCyc, so a group may be only a fragment of its pathway.

- 2 H+ [cytosol] + H2 [cytosol] + Ubiquinone-8 [cytosol] -> 2 H+ [extracellular space] + Ubiquinol-8 [cytosol]. hydrogenase (ubiquinone-8: 2 protons) (EC 1.18.99.1), encoded by CELAL_RS20960.
- FADH2 + Ubiquinone-8 -> FAD + H+ + Ubiquinol-8 in the cytosol. succinate dehyrdogenase, encoded by CELAL_RS07920 and CELAL_RS07925.
- NADH + H+ + 2-Demethylmenaquinone 8 -> NAD + 2-Demethylmenaquinol 8 in the cytosol. quinone reductase (EC 1.6.5.2, 1.6.5.3), encoded by CELAL_RS14305 and CELAL_RS09670.
- 2 H+ [cytosol] + Nitrate [cytosol] + Ubiquinol-8 [cytosol] -> H2O [cytosol] + 2 H+ [extracellular space] + Nitrite [cytosol] + Ubiquinone-8 [cytosol]. Nitrate reductase (Ubiquinol-8) (EC 1.7.99.4), encoded by CELAL_RS06715 or CELAL_RS17695.
- 2 H+ [cytosol] + Nitrate [cytosol] + Menaquinol 8 [cytosol] <-> H2O [cytosol] + 2 H+ [extracellular space] + Nitrite [cytosol] + Menaquinone 8 [cytosol]. Nitrate reductase (Menaquinol-8), encoded by (CELAL_RS06770 and CELAL_RS06765) or CELAL_RS06715 or CELAL_RS17695.
- NADH + H+ + Menaquinone 8 -> NAD + Menaquinol 8 in the cytosol. NADH dehydrogenase (menaquinone-8 & 0 protons) (EC 1.6.5.3), encoded by CELAL_RS14305 and CELAL_RS09670.
- 0.5 O2 [cytosol] + 2 H+ [cytosol] + Menaquinol 8 [cytosol] -> H2O [cytosol] + 2 H+ [extracellular space] + Menaquinone 8 [cytosol]. cytochrome oxidase bd (menaquinol-8: 2 protons), encoded by CELAL_RS20960 or CELAL_RS20965 or CELAL_RS07930.
- Glycerol-3-phosphate + Menaquinone 8 -> Glycerone-phosphate + Menaquinol 8 in the cytosol. glycerol-3-phosphate dehydrogenase (menaquinone-8) (EC 1.1.99.5), encoded by CELAL_RS03710.

Subsystem: Oxidative Phosphorylation